AGORA 1.03 Sphingomonas paucimobilis HER1398: Tyrosine metabolism
Organism: Sphingomonas paucimobilis HER1398
8 reactions and 12 genes.

1. 3, 4-Dihydroxyphenylethyleneglycol:NAD+ Oxidoreductase (34DHOXPEGOX), EC 1.1.1.1
   3,4-Dihydroxymandelaldehyde + H+ + NADH <=> 3,4-Dihydroxyphenylethyleneglycol + NAD+  (cytosol)
   Genes: g.210585.CDS.2732

2. 3-Hydroxy-L-Tyrosine Carboxy-Lyase (3HLYTCL), EC 4.1.1.28
   L-dopa + H+ => CO2 + dopaminium(1+)  (cytosol)
   Genes: g.210585.CDS.1884

3. prephenate dehydrogenase (PPND), EC 1.3.1.12
   NAD+ + Prephenate => 3-(4-hydroxyphenyl)pyruvate + CO2 + NADH  (cytosol)
   Genes: g.210585.CDS.2861

4. 4-Hydroxyphenylpyruvate:Oxygen Oxidoreductase (34HPPOR), EC 1.13.11.27
   3-(4-hydroxyphenyl)pyruvate + O2 => CO2 + homogentisate  (cytosol)
   Genes: g.210585.CDS.4146 or g.210585.CDS.4146

5. Homogentisate:Oxygen 1, 2-Oxidoreductase (Decyclizing) (HGNTOR), EC 1.13.11.5
   homogentisate + O2 => 4-maleylacetoacetate + H+  (cytosol)
   Genes: g.210585.CDS.4152

6. Tyrosine Transaminase (TYRTA), EC 2.6.1.1, 2.6.1.5, 2.6.1.57
   2-Oxoglutarate + L-tyrosine <=> 3-(4-hydroxyphenyl)pyruvate + L-glutamate(1-)  (cytosol)
   Genes: (g.210585.CDS.2973 or g.210585.CDS.2188 or g.210585.CDS.3203 or g.210585.CDS.2111 or g.210585.CDS.2675 or g.210585.CDS.2033) or g.210585.CDS.2675 or (g.210585.CDS.3385 and unknown gene)

7. PrephenateNADP+ oxidoreductase(decarboxylating) (PPND2), EC 1.3.1.13
   NADP+ + Prephenate => 3-(4-hydroxyphenyl)pyruvate + CO2 + NADPH  (cytosol)
   Genes: g.210585.CDS.2861

8. L-Tyrosine Carboxy-Lyase (TYRCBOX), EC 4.1.1.25, 4.1.1.28
   H+ + L-tyrosine => CO2 + tyraminium  (cytosol)
   Genes: g.210585.CDS.1884